Nucleotide salvage pathway in Streptococcus agalactiae FSL C1 487
Subsystem of AGORA2 Streptococcus agalactiae FSL C1 487, a genome-scale metabolic model of Streptococcus agalactiae FSL C1 487, version 2.01. It holds 4 reactions and 8 genes.

1. Adenine Phosphoribosyltransferase, EC 2.4.2.7, 2.4.2.8
   Adenine + 5-Phospho-alpha-D-ribose 1-diphosphate => AMP + Diphosphate  (cytosol)
   Genes: QOR44_RS06015 or SAG0007_RS112985

2. Guanine Phosphoribosyltransferase, EC 2.4.2.22, 2.4.2.7, 2.4.2.8
   Guanine + 5-Phospho-alpha-D-ribose 1-diphosphate => GMP + Diphosphate  (cytosol)
   Genes: hpt or SAG0007_RS121115

3. Hypoxanthine Phosphoribosyltransferase (Hypoxanthine), EC 2.4.2.8
   Hypoxanthine + 5-Phospho-alpha-D-ribose 1-diphosphate => IMP + Diphosphate  (cytosol)
   Genes: hpt or SAG0007_RS121115

4. uracil phosphoribosyltransferase, EC 2.4.2.9
   5-Phospho-alpha-D-ribose 1-diphosphate + uracil => Diphosphate + UMP  (cytosol)
   Genes: (SAG0007_RS120215 or upp or SAG0007_RS119560 or WP_000155908.1) and SAG0007_RS119560